One subsystem of 3B05 (sirno/niche_expansion_data), a genome-scale metabolic model of an organism or community that the file does not name: 4 reactions and 2 genes.
The model file names no subsystems; reactions are grouped by the subsystem or pathway that their identifiers have in BiGG, VMH, KEGG or MetaCyc, so a group may be only a fragment of its pathway.

reaction | equation | compartment | EC | gene rule | PMID
Adenylate kinase (Inorganic triphosphate) | AMP + Inorganic triphosphate <=> ADP + Diphosphate | cytosol | 2.7.4.3 | - | -
5-Methylcytosine aminohydrolase | H+ + H2O + 5-Methylcytosine <=> Ammonium + Thymine | cytosol | 3.5.4.1 | SEED_fig_75687_3_peg_2525 | -
Nicotinamide adenine dinucleotide phosphate cyclase | NADP+ => NMN + 3',5'-cyclic adenosine monophosphate-2'-phosphate | cytosol | - | SEED_fig_75687_3_peg_3099 | -
3',5'-cyclic adenylate-2'-phosphate 2'-phosphatase | H2O + 3',5'-cyclic adenosine monophosphate-2'-phosphate => CAMP + H+ + Phosphate | cytosol | - | - | -

Genes: SEED_fig_75687_3_peg_2525, SEED_fig_75687_3_peg_3099

Subsystem: Nucleotide Metabolism